Metabolic pathways - Methanococcus maripaludis OS7 (part 3 of 4)
KEGG pathway mmao01100
Organism: Methanococcus maripaludis OS7 (Prokaryotes > Archaea > Methanobacteriota > Methanococcus)
Projected from a reference pathway through KEGG orthologs, so not all of it need apply to this organism.

[Cobalamin biosynthesis, aerobic, uroporphyrinogen III => precorrin 2 => cobyrinate a,c-diamide (module M00925, partly present)]
7. Precorrin 6X <=> Precorrin 6Y. Precorrin 6Y + NADP+ <=> Precorrin 6X + NADPH + H+ (R05150, EC 1.3.1.54). Catalysed by precorrin-6A/cobalt-precorrin-6A reductase: cbiJ.
8. Precorrin 6Y <=> Precorrin 8X. Reaction R05149. No gene is listed for this step.
9. Precorrin 8X <=> Hydrogenobyrinate (R05177, EC 5.4.99.61). Catalysed by precorrin-8X/cobalt-precorrin-8 methylmutase: cbiC.
10. Hydrogenobyrinate <=> Hydrogenobyrinate a,c diamide. Hydrogenobyrinate + 2 L-Glutamine + 2 ATP + 2 H2O <=> Hydrogenobyrinate a,c diamide + 2 Orthophosphate + 2 L-Glutamate + 2 ADP (R05224, EC 6.3.5.9). Catalysed by cobyrinic acid a,c-diamide synthase: MMOS7_15840.
11. Hydrogenobyrinate a,c diamide <=> Cob(II)yrinate a,c diamide. Hydrogenobyrinate a,c diamide + Cobalt ion + ATP + H2O <=> Cob(II)yrinate a,c diamide + Orthophosphate + ADP + H+ (R05227, EC 6.6.1.2). Catalysed by cobaltochelatase CobN: chlH (MMOS7_05160), MMOS7_05340.

[Heme biosynthesis, plants and bacteria, glutamate => heme (module M00121, partly present)]
1. L-Glutamate <=> L-Glutamyl-tRNA(Glu). tRNA(Glu) + L-Glutamate + ATP <=> L-Glutamyl-tRNA(Glu) + Diphosphate + AMP (R05578, EC 6.1.1.17). Catalysed by glutamyl-tRNA synthetase: gltX (MMOS7_11050).
2. L-Glutamyl-tRNA(Glu) <=> (S)-4-Amino-5-oxopentanoate. L-Glutamyl-tRNA(Glu) + NADPH + H+ <=> (S)-4-Amino-5-oxopentanoate + tRNA(Glu) + NADP+ (R04109, EC 1.2.1.70). Catalysed by glutamyl-tRNA reductase: hemA (MMOS7_01180).
3. (S)-4-Amino-5-oxopentanoate <=> 5-Aminolevulinate. 5-Aminolevulinate <=> (S)-4-Amino-5-oxopentanoate (R02272, EC 5.4.3.8). Catalysed by glutamate-1-semialdehyde 2,1-aminomutase: hemL (MMOS7_02570).
4. 5-Aminolevulinate <=> Porphobilinogen. 2 5-Aminolevulinate <=> Porphobilinogen + 2 H2O (R00036, EC 4.2.1.24). Catalysed by porphobilinogen synthase: hemB (MMOS7_13650).
5. Porphobilinogen <=> Hydroxymethylbilane. 4 Porphobilinogen + H2O <=> Hydroxymethylbilane + 4 Ammonia (R00084, EC 2.5.1.61). Catalysed by hydroxymethylbilane synthase: hemC (MMOS7_09460).
6. Hydroxymethylbilane <=> Uroporphyrinogen III. Hydroxymethylbilane <=> Uroporphyrinogen III + H2O (R03165, EC 4.2.1.75). Catalysed by uroporphyrinogen-III synthase: hemD (MMOS7_04090).
7. Uroporphyrinogen III <=> Coproporphyrinogen III. Uroporphyrinogen III <=> Coproporphyrinogen III + 4 CO2 (R03197, EC 4.1.1.37). Catalysed by uroporphyrinogen decarboxylase: MMOS7_08940.
8. Coproporphyrinogen III <=> Protoporphyrinogen IX. Reaction R03220 or R06895. No gene is listed for this step.
9. Protoporphyrinogen IX <=> Protoporphyrin. Reaction R03222 or R09489 or R12605. No gene is listed for this step.
10. Protoporphyrin <=> Heme. Reaction R00310. No gene is listed for this step.

[Cobalamin biosynthesis, cobyrinate a,c-diamide => cobalamin (module M00122, partly present)]
1. Cob(II)yrinate a,c diamide <=> Adenosyl cobyrinate a,c diamide. Reaction R12184. No gene is listed for this step.
2. Adenosyl cobyrinate a,c diamide <=> Adenosyl cobyrinate hexaamide. Adenosyl cobyrinate a,c diamide + 4 L-Glutamine + 4 ATP + 4 H2O <=> Adenosyl cobyrinate hexaamide + 4 L-Glutamate + 4 Orthophosphate + 4 ADP (R05225, EC 6.3.5.10). Catalysed by adenosylcobyric acid synthase: cobQ (MMOS7_13230).
3. Adenosyl cobyrinate hexaamide <=> Adenosyl cobinamide. ATP + Adenosyl cobyrinate hexaamide + (R)-1-Aminopropan-2-ol <=> ADP + Orthophosphate + Adenosyl cobinamide (R07302, EC 6.3.1.10). Catalysed by adenosylcobinamide-phosphate synthase: cobD (MMOS7_10270).
4. Adenosyl cobinamide <=> Adenosyl cobinamide phosphate. Adenosyl cobinamide + ATP <=> Adenosyl cobinamide phosphate + ADP (R05221, EC 2.7.1.156). Catalysed by adenosylcobinamide kinase / adenosylcobinamide-phosphate guanylyltransferase: MMOS7_05250. Alternatively: Adenosyl cobinamide + GTP <=> Adenosyl cobinamide phosphate + GDP (R06558, EC 2.7.1.156). Catalysed by adenosylcobinamide kinase / adenosylcobinamide-phosphate guanylyltransferase: MMOS7_05250.
  Alternative to steps 3-4: Adenosyl cobyrinate hexaamide <=> Adenosyl cobinamide phosphate. Adenosyl cobyrinate hexaamide + D-1-Aminopropan-2-ol O-phosphate + ATP <=> Adenosyl cobinamide phosphate + ADP + Orthophosphate (R06529, EC 6.3.1.10). Catalysed by adenosylcobinamide-phosphate synthase: cobD.
5. Adenosyl cobinamide phosphate <=> Adenosine-GDP-cobinamide. Adenosyl cobinamide phosphate + GTP <=> Adenosine-GDP-cobinamide + Diphosphate (R05222, EC 2.7.7.62). Catalysed by adenosylcobinamide kinase / adenosylcobinamide-phosphate guanylyltransferase: MMOS7_05250; adenosylcobinamide-phosphate guanylyltransferase: MMOS7_09910.
6. New starting compound: Dimethylbenzimidazole <=> N1-(5-Phospho-alpha-D-ribosyl)-5,6-dimethylbenzimidazole. Reaction R04148. No gene is listed for this step.
7. N1-(5-Phospho-alpha-D-ribosyl)-5,6-dimethylbenzimidazole <=> alpha-Ribazole. Reaction R04594. No gene is listed for this step.
8. Adenosine-GDP-cobinamide + alpha-Ribazole <=> Cobamide coenzyme. Cobamide coenzyme + GMP <=> Adenosine-GDP-cobinamide + alpha-Ribazole (R05223, EC 2.7.8.26). Catalysed by adenosylcobinamide-GDP ribazoletransferase: MMOS7_10140.

[Coenzyme A biosynthesis, archaea, 2-oxoisovalerate => 4-phosphopantoate => CoA (module M00914, partly present)]
1. 3-Methyl-2-oxobutanoic acid <=> 2-Dehydropantoate. Reaction R01226. No gene is listed for this step.
2. 2-Dehydropantoate <=> (R)-Pantoate. (R)-Pantoate + NADP+ <=> 2-Dehydropantoate + NADPH + H+ (R02472, EC 1.1.1.169). Catalysed by 2-dehydropantoate 2-reductase: panE (MMOS7_07180).
3. (R)-Pantoate <=> (R)-4-Phosphopantoate. ATP + (R)-Pantoate <=> ADP + (R)-4-Phosphopantoate (R09378, EC 2.7.1.169). Catalysed by pantoate kinase: MMOS7_04130.
4. (R)-4-Phosphopantoate <=> D-4'-Phosphopantothenate. ATP + (R)-4-Phosphopantoate + beta-Alanine <=> AMP + Diphosphate + D-4'-Phosphopantothenate (R09379, EC 6.3.2.36). Catalysed by 4-phosphopantoate---beta-alanine ligase: MMOS7_14100.
5. D-4'-Phosphopantothenate <=> (R)-4'-Phosphopantothenoyl-L-cysteine. CTP + D-4'-Phosphopantothenate + L-Cysteine <=> CMP + Diphosphate + (R)-4'-Phosphopantothenoyl-L-cysteine (R04231, EC 6.3.2.5). Catalysed by phosphopantothenoylcysteine decarboxylase / phosphopantothenate---cysteine ligase: coaBC (MMOS7_17190).
6. (R)-4'-Phosphopantothenoyl-L-cysteine <=> Pantetheine 4'-phosphate. (R)-4'-Phosphopantothenoyl-L-cysteine <=> Pantetheine 4'-phosphate + CO2 (R03269, EC 4.1.1.36). Catalysed by phosphopantothenoylcysteine decarboxylase / phosphopantothenate---cysteine ligase: coaBC.
7. Pantetheine 4'-phosphate <=> Dephospho-CoA. ATP + Pantetheine 4'-phosphate <=> Diphosphate + Dephospho-CoA (R03035, EC 2.7.7.3). Catalysed by pantetheine-phosphate adenylyltransferase: coaD (MMOS7_12000).
8. Dephospho-CoA <=> CoA. GTP + Dephospho-CoA <=> GDP + CoA (R12608, EC 2.7.1.237). Catalysed by GTP-dependent dephospho-CoA kinase: MMOS7_04580.

[NAD biosynthesis, aspartate => quinolinate => NAD (module M00115, partly present)]
1. L-Aspartate <=> Iminoaspartate. L-Aspartate + NAD+ <=> Iminoaspartate + NADH + H+ (R07410, EC 1.4.1.21). Catalysed by aspartate dehydrogenase: nadX (MMOS7_07830). Alternatively: L-Aspartate + NADP+ <=> Iminoaspartate + NADPH + H+ (R07407, EC 1.4.1.21). Catalysed by aspartate dehydrogenase: nadX.
2. Iminoaspartate <=> Quinolinate. Quinolinate + 2 H2O + Orthophosphate <=> Iminoaspartate + Glycerone phosphate (R04292, EC 2.5.1.72). Catalysed by quinolinate synthase: nadA (MMOS7_13500).
3. Quinolinate <=> Nicotinate D-ribonucleotide. Nicotinate D-ribonucleotide + Diphosphate + CO2 <=> Quinolinate + 5-Phospho-alpha-D-ribose 1-diphosphate (R03348, EC 2.4.2.19). Catalysed by nicotinate-nucleotide pyrophosphorylase (carboxylating): nadC (MMOS7_09510).
4. Nicotinate D-ribonucleotide <=> Deamino-NAD+. ATP + Nicotinate D-ribonucleotide <=> Diphosphate + Deamino-NAD+ (R03005, EC 2.7.7.1). Catalysed by nicotinamide-nucleotide adenylyltransferase: MMOS7_16900.
5. Deamino-NAD+ <=> NAD+. ATP + Deamino-NAD+ + Ammonia <=> AMP + Diphosphate + NAD+ (R00189, EC 6.3.1.5). Catalysed by NAD+ synthase: MMOS7_14530.

[Shikimate pathway, phosphoenolpyruvate + erythrose-4P => chorismate (module M00022, partly present)]
1. Phosphoenolpyruvate + D-Erythrose 4-phosphate <=> 2-Dehydro-3-deoxy-D-arabino-heptonate 7-phosphate. Reaction R01826. No gene is listed for this step.
2. 2-Dehydro-3-deoxy-D-arabino-heptonate 7-phosphate <=> 3-Dehydroquinate. Reaction R03083. No gene is listed for this step.
3. 3-Dehydroquinate <=> 3-Dehydroshikimate. 3-Dehydroquinate <=> 3-Dehydroshikimate + H2O (R03084, EC 4.2.1.10). Catalysed by 3-dehydroquinate dehydratase I: aroD (MMOS7_14990).
4. 3-Dehydroshikimate <=> Shikimate. Shikimate + NADP+ <=> 3-Dehydroshikimate + NADPH + H+ (R02413, EC 1.1.1.25). Catalysed by shikimate dehydrogenase: aroE (MMOS7_10120).
5. Shikimate <=> Shikimate 3-phosphate. ATP + Shikimate <=> ADP + Shikimate 3-phosphate (R02412, EC 2.7.1.71). Catalysed by shikimate kinase: aroK (MMOS7_03550).
6. Shikimate 3-phosphate <=> 5-O-(1-Carboxyvinyl)-3-phosphoshikimate. Phosphoenolpyruvate + Shikimate 3-phosphate <=> Orthophosphate + 5-O-(1-Carboxyvinyl)-3-phosphoshikimate (R03460, EC 2.5.1.19). Catalysed by 3-phosphoshikimate 1-carboxyvinyltransferase: aroA (MMOS7_13130).
7. 5-O-(1-Carboxyvinyl)-3-phosphoshikimate <=> Chorismate. 5-O-(1-Carboxyvinyl)-3-phosphoshikimate <=> Chorismate + Orthophosphate (R01714, EC 4.2.3.5). Catalysed by chorismate synthase: aroC (MMOS7_14370).

[Pyrimidine deoxyribonucleotide biosynthesis, UDP => dTTP (module M00938, partly present)]
1. UDP <=> dUDP. Reaction R02018. No gene is listed for this step.
2. dUDP <=> dUTP. ATP + dUDP <=> ADP + dUTP (R02331, EC 2.7.4.6). Catalysed by nucleoside-diphosphate kinase: ndk.
3. dUTP <=> dUMP. dUTP + H2O <=> dUMP + Diphosphate (R02100, EC 3.6.1.23). Catalysed by dUTP diphosphatase: dut (MMOS7_11860).
4. dUMP <=> dTMP. dUMP + 5,10-Methylenetetrahydrofolate <=> Dihydrofolate + dTMP (R02101, EC 2.1.1.45). Catalysed by thymidylate synthase: thyA (MMOS7_14840).
5. dTMP <=> dTDP. ATP + dTMP <=> ADP + dTDP (R02094, EC 2.7.4.9). Catalysed by dTMP kinase: tmk (MMOS7_11290).
6. dTDP <=> dTTP. ATP + dTDP <=> ADP + dTTP (R02093, EC 2.7.4.6). Catalysed by nucleoside-diphosphate kinase: ndk.

[Riboflavin biosynthesis, fungi, GTP => riboflavin/FMN/FAD (module M00911, partly present)]
1. GTP <=> 2,5-Diamino-6-(5-phospho-D-ribosylamino)pyrimidin-4(3H)-one. Reaction R00425. No gene is listed for this step.
2. 2,5-Diamino-6-(5-phospho-D-ribosylamino)pyrimidin-4(3H)-one => 2,5-Diamino-6-(5-phospho-D-ribitylamino)pyrimidin-4(3H)-one. 2,5-Diamino-6-(5-phospho-D-ribosylamino)pyrimidin-4(3H)-one + NADH + H+ <=> 2,5-Diamino-6-(5-phospho-D-ribitylamino)pyrimidin-4(3H)-one + NAD+ (R09375, EC 1.1.1.302). Catalysed by 2,5-diamino-6-(ribosylamino)-4(3H)-pyrimidinone 5'-phosphate reductase: MMOS7_14520. Alternatively: 2,5-Diamino-6-(5-phospho-D-ribosylamino)pyrimidin-4(3H)-one + NADPH + H+ <=> 2,5-Diamino-6-(5-phospho-D-ribitylamino)pyrimidin-4(3H)-one + NADP+ (R09376, EC 1.1.1.302). Catalysed by 2,5-diamino-6-(ribosylamino)-4(3H)-pyrimidinone 5'-phosphate reductase: MMOS7_14520.
3. 2,5-Diamino-6-(5-phospho-D-ribitylamino)pyrimidin-4(3H)-one <=> 5-Amino-6-(5'-phospho-D-ribitylamino)uracil. Reaction R09377. No gene is listed for this step.
4. 5-Amino-6-(5'-phospho-D-ribitylamino)uracil <=> 5-Amino-6-(1-D-ribitylamino)uracil. Reaction R07280. No gene is listed for this step.
5. New starting compound: D-Ribulose 5-phosphate <=> L-3,4-Dihydroxybutan-2-one 4-phosphate. D-Ribulose 5-phosphate <=> L-3,4-Dihydroxybutan-2-one 4-phosphate + Formate (R07281, EC 4.1.99.12). Catalysed by 3,4-dihydroxy 2-butanone 4-phosphate synthase: ribB (MMOS7_02130).
6. 5-Amino-6-(1-D-ribitylamino)uracil + L-3,4-Dihydroxybutan-2-one 4-phosphate <=> 6,7-Dimethyl-8-(D-ribityl)lumazine. 5-Amino-6-(1-D-ribitylamino)uracil + L-3,4-Dihydroxybutan-2-one 4-phosphate <=> 6,7-Dimethyl-8-(D-ribityl)lumazine + 2 H2O + Orthophosphate (R04457, EC 2.5.1.78). Catalysed by 6,7-dimethyl-8-ribityllumazine synthase: ribH (MMOS7_00760).
7. 6,7-Dimethyl-8-(D-ribityl)lumazine <=> Riboflavin. 2 6,7-Dimethyl-8-(D-ribityl)lumazine <=> Riboflavin + 5-Amino-6-(1-D-ribitylamino)uracil (R00066, EC 2.5.1.9). Catalysed by riboflavin synthase: ribC (MMOS7_02110).
8. Riboflavin <=> FMN. Reaction R00549. No gene is listed for this step.
9. FMN <=> FAD. ATP + FMN <=> Diphosphate + FAD (R00161, EC 2.7.7.2). Catalysed by FAD synthetase: MMOS7_10190.

[Methanofuran biosynthesis (module M00935, partly present)]
1. D-Glyceraldehyde 3-phosphate <=> (5-Formylfuran-3-yl)methyl phosphate. (5-Formylfuran-3-yl)methyl phosphate + Orthophosphate + 2 H2O <=> 2 D-Glyceraldehyde 3-phosphate (R10935, EC 4.2.3.153). Catalysed by (5-formylfuran-3-yl)methyl phosphate synthase: MMOS7_07540.
2. (5-Formylfuran-3-yl)methyl phosphate <=> [5-(Aminomethyl)furan-3-yl]methyl phosphate. Reaction R11038. No gene is listed for this step.
3. [5-(Aminomethyl)furan-3-yl]methyl phosphate <=> [5-(Aminomethyl)furan-3-yl]methyl diphosphate. [5-(Aminomethyl)furan-3-yl]methyl phosphate + ATP <=> [5-(Aminomethyl)furan-3-yl]methyl diphosphate + ADP (R11039, EC 2.7.4.31). Catalysed by 5-(aminomethyl)-3-furanmethanol phosphate kinase: MMOS7_15040.
4. New starting compound: L-Tyrosine <=> Tyramine. L-Tyrosine <=> Tyramine + CO2 (R00736, EC 4.1.1.25). Catalysed by tyrosine decarboxylase / aspartate 1-decarboxylase: mfmA (MMOS7_01620).
5. Tyramine <=> gamma-Glutamyltyramine. ATP + Tyramine + L-Glutamate <=> ADP + Orthophosphate + gamma-Glutamyltyramine (R10902, EC 6.3.4.24). Catalysed by tyramine---L-glutamate ligase: MMOS7_06070.
6. [5-(Aminomethyl)furan-3-yl]methyl diphosphate + gamma-Glutamyltyramine <=> (4-{4-[2-(gamma-L-Glutamylamino)ethyl]phenoxymethyl}furan-2-yl)methanamine. [5-(Aminomethyl)furan-3-yl]methyl diphosphate + gamma-Glutamyltyramine <=> (4-{4-[2-(gamma-L-Glutamylamino)ethyl]phenoxymethyl}furan-2-yl)methanamine + Diphosphate (R11040, EC 2.5.1.131). Catalysed by (4-(4-[2-(gamma-L-glutamylamino)ethyl]phenoxymethyl)furan-2-yl)methanamine synthase: MMOS7_00990.

[Guanine ribonucleotide biosynthesis, IMP => GDP,GTP (module M00050, partly present)]
1. IMP <=> Xanthosine 5'-phosphate. IMP + NAD+ + H2O <=> Xanthosine 5'-phosphate + NADH + H+ (R01130, EC 1.1.1.205). Catalysed by IMP dehydrogenase: guaB (MMOS7_01640).
2. Xanthosine 5'-phosphate <=> GMP. ATP + Xanthosine 5'-phosphate + Ammonia <=> AMP + Diphosphate + GMP (R01230, EC 6.3.5.2). Catalysed by GMP synthase (glutamine-hydrolysing): guaAB (MMOS7_09680), guaAA (MMOS7_15520). Alternatively: ATP + Xanthosine 5'-phosphate + L-Glutamine + H2O <=> AMP + Diphosphate + GMP + L-Glutamate (R01231, EC 6.3.5.2). Catalysed by GMP synthase (glutamine-hydrolysing): guaAB, guaAA.
3. GMP <=> GDP. Reaction R00332. No gene is listed for this step.
4. GDP <=> GTP. ATP + GDP <=> ADP + GTP (R00330, EC 2.7.4.6). Catalysed by nucleoside-diphosphate kinase: ndk.

[Deoxyribonucleotide biosynthesis, ADP/GDP/CDP/UDP => dATP/dGTP/dCTP/dUTP (module M00053, partly present)]
1. ADP <=> dADP. Reaction R02017. No gene is listed for this step.
2. dADP <=> dATP. ATP + dADP <=> ADP + dATP (R01137, EC 2.7.4.6). Catalysed by nucleoside-diphosphate kinase: ndk.
3. New starting compound: GDP <=> dGDP. Reaction R02019. No gene is listed for this step.
4. dGDP <=> dGTP. ATP + dGDP <=> ADP + dGTP (R01857, EC 2.7.4.6). Catalysed by nucleoside-diphosphate kinase: ndk.
5. New starting compound: CDP <=> dCDP. Reaction R02024. No gene is listed for this step.
6. dCDP <=> dCTP. ATP + dCDP <=> ADP + dCTP (R02326, EC 2.7.4.6). Catalysed by nucleoside-diphosphate kinase: ndk.
7. New starting compound: UDP <=> dUDP. Reaction R02018. No gene is listed for this step.
8. dUDP <=> dUTP. Reaction R02331 (ndk), as in step 2 of module M00938.

[Phenylalanine biosynthesis, chorismate => phenylpyruvate => phenylalanine (module M00024, partly present)]
1. Chorismate <=> Prephenate (R01715, EC 5.4.99.5). Catalysed by chorismate mutase: aroQ (MMOS7_06210).
2. Prephenate <=> Phenylpyruvate. Prephenate <=> Phenylpyruvate + H2O + CO2 (R01373, EC 4.2.1.51). Catalysed by prephenate dehydratase: pheA (MMOS7_16390).
3. Phenylpyruvate <=> L-Phenylalanine. L-Phenylalanine + 2-Oxoglutarate <=> Phenylpyruvate + L-Glutamate (R00694, EC 2.6.1.1, 2.6.1.9). Catalysed by aspartate aminotransferase: MMOS7_11830; histidinol-phosphate aminotransferase: hisC.

[Tyrosine biosynthesis, chorismate => HPP => tyrosine (module M00025, partly present)]
1. Chorismate <=> Prephenate. Reaction R01715 (aroQ), as in step 1 of module M00024.
2. Prephenate <=> 3-(4-Hydroxyphenyl)pyruvate. Prephenate + NAD+ <=> 3-(4-Hydroxyphenyl)pyruvate + CO2 + NADH + H+ (R01728, EC 1.3.1.12). Catalysed by prephenate dehydrogenase: MMOS7_16220.
3. 3-(4-Hydroxyphenyl)pyruvate <=> L-Tyrosine. L-Tyrosine + 2-Oxoglutarate <=> 3-(4-Hydroxyphenyl)pyruvate + L-Glutamate (R00734, EC 2.6.1.1, 2.6.1.9). Catalysed by aspartate aminotransferase: MMOS7_11830; histidinol-phosphate aminotransferase: hisC.

[Coenzyme F430 biosynthesis, sirohydrochlorin => coenzyme F430 (module M00836, partly present)]
1. Sirohydrochlorin <=> Nickel-sirohydrochlorin. Sirohydrochlorin + Nickel(2+) <=> Nickel-sirohydrochlorin + 2 H+ (R11626, EC 4.99.1.11). Catalysed by sirohydrochlorin cobalto/nickelchelatase: cbiX.
2. Nickel-sirohydrochlorin <=> Nickel-sirohydrochlorin a,c-diamide. Reaction R11627. No gene is listed for this step.
3. Nickel-sirohydrochlorin a,c-diamide <=> 15,17(3)-Seco-F430-17(3)-acid. ATP + Nickel-sirohydrochlorin a,c-diamide + 3 Reduced acceptor + H2O <=> ADP + Orthophosphate + 15,17(3)-Seco-F430-17(3)-acid + 3 Acceptor (R11628, EC 6.3.3.7). Catalysed by Ni-sirohydrochlorin a,c-diamide reductive cyclase subunit CfbD: MMOS7_04440.
4. 15,17(3)-Seco-F430-17(3)-acid <=> Coenzyme F430. 15,17(3)-Seco-F430-17(3)-acid + ATP <=> Coenzyme F430 + ADP + Orthophosphate (R11629, EC 6.4.1.9). Catalysed by coenzyme F430 synthetase: MMOS7_02040.

[UDP-GalNAc biosynthesis, Fru-6P => UDP-GalNAc (module M01002, partly present)]
1. D-Fructose 6-phosphate <=> D-Glucosamine 6-phosphate. Reaction R00768 (glmS), as in step 1 of module M00909.
2. D-Glucosamine 6-phosphate <=> D-Galactosamine 6-phosphate. Reaction R12220. No gene is listed for this step.
3. D-Galactosamine 6-phosphate <=> alpha-D-Galactosamine 1-phosphate. Reaction R12221. No gene is listed for this step.
4. alpha-D-Galactosamine 1-phosphate <=> N-Acetyl-alpha-D-galactosamine 1-phosphate. Acetyl-CoA + alpha-D-Galactosamine 1-phosphate <=> CoA + N-Acetyl-alpha-D-galactosamine 1-phosphate (R12242, EC 2.3.1.276). Catalysed by UDP-N-acetylglucosamine diphosphorylase / glucose-1-phosphate thymidylyltransferase / UDP-N-acetylgalactosamine diphosphorylase / glucosamine-1-phosphate N-acetyltransferase / galactosamine-1-phosphate N-acetyltransferase: MMOS7_11870.
5. N-Acetyl-alpha-D-galactosamine 1-phosphate <=> UDP-N-acetyl-D-galactosamine. UTP + N-Acetyl-alpha-D-galactosamine 1-phosphate <=> Diphosphate + UDP-N-acetyl-D-galactosamine (R10183, EC 2.7.7.83). Catalysed by UDP-N-acetylglucosamine diphosphorylase / glucose-1-phosphate thymidylyltransferase / UDP-N-acetylgalactosamine diphosphorylase / glucosamine-1-phosphate N-acetyltransferase / galactosamine-1-phosphate N-acetyltransferase: MMOS7_11870.

[Serine biosynthesis, glycerate-3P => serine (module M00020, partly present)]
1. 3-Phospho-D-glycerate <=> 3-Phosphonooxypyruvate. 3-Phospho-D-glycerate + NAD+ <=> 3-Phosphonooxypyruvate + NADH + H+ (R01513, EC 1.1.1.95). Catalysed by D-3-phosphoglycerate dehydrogenase / 2-oxoglutarate reductase: serA (MMOS7_17000).
2. 3-Phosphonooxypyruvate <=> O-Phospho-L-serine. Reaction R04173. No gene is listed for this step.
3. O-Phospho-L-serine <=> L-Serine. O-Phospho-L-serine + H2O <=> L-Serine + Orthophosphate (R00582, EC 3.1.3.3). Catalysed by phosphoserine phosphatase: serB (MMOS7_05830).

[Methionine degradation (module M00035, partly present)]
1. L-Methionine <=> S-Adenosyl-L-methionine. Orthophosphate + Diphosphate + S-Adenosyl-L-methionine <=> ATP + L-Methionine + H2O (R00177, EC 2.5.1.6). Catalysed by S-adenosylmethionine synthetase: mat (MMOS7_17540).
2. S-Adenosyl-L-methionine <=> S-Adenosyl-L-homocysteine. S-Adenosyl-L-methionine + DNA cytosine <=> S-Adenosyl-L-homocysteine + 5-Methylcytosine in DNA (R04858, EC 2.1.1.37). Catalysed by DNA (cytosine-5)-methyltransferase 1: MMOS7_00110.
3. S-Adenosyl-L-homocysteine <=> L-Homocysteine. Reaction R00192. No gene is listed for this step.
4. L-Serine + L-Homocysteine <=> L-Cystathionine. Reaction R01290. No gene is listed for this step.

[Further reactions]
  3-Oxohexanoyl-CoA <=> Butanoyl-CoA + Acetyl-CoA. Acetyl-CoA + Butanoyl-CoA <=> CoA + 3-Oxohexanoyl-CoA (R01177, EC 2.3.1.9). Catalysed by acetyl-CoA C-acetyltransferase: MMOS7_13200.
  2-Hydroxymuconate <=> gamma-Oxalocrotonate (R03966, EC 5.3.2.6). Catalysed by 4-oxalocrotonate tautomerase: MMOS7_09880.
  2-Hydroxy-5-methyl-cis,cis-muconate <=> 2-Oxo-5-methyl-cis-muconate (R05389, EC 5.3.2.6). Catalysed by 4-oxalocrotonate tautomerase: MMOS7_09880.
  Dolichyl phosphate <=> N-Acetyl-D-glucosaminyldiphosphodolichol. UDP-N-acetyl-alpha-D-glucosamine + Dolichyl phosphate <=> UMP + N-Acetyl-D-glucosaminyldiphosphodolichol (R05969, EC 2.7.8.15). Catalysed by UDP-N-acetylglucosamine--dolichyl-phosphate N-acetylglucosaminephosphotransferase: MMOS7_15300.
  Pyruvate <=> Phosphoenolpyruvate. ATP + Pyruvate + H2O <=> AMP + Phosphoenolpyruvate + Orthophosphate (R00199, EC 2.7.9.2). Catalysed by pyruvate, water dikinase: ppsA (MMOS7_12010).
  D-Fructose 1,6-bisphosphate <=> D-Fructose 6-phosphate. D-Fructose 1,6-bisphosphate + H2O <=> D-Fructose 6-phosphate + Orthophosphate (R00762, EC 3.1.3.11). Catalysed by fructose 1,6-bisphosphate aldolase/phosphatase: fbpA.
  7,8-Dihydroneopterin <=> 6-(Hydroxymethyl)-7,8-dihydropterin. 7,8-Dihydroneopterin <=> Glycolaldehyde + 6-(Hydroxymethyl)-7,8-dihydropterin (R03504, EC 4.1.2.25). Catalysed by dihydroneopterin aldolase: MMOS7_02760.
  6-(Hydroxymethyl)-7,8-dihydropterin <=> 6-Hydroxymethyl-7,8-dihydropterin diphosphate. ATP + 6-(Hydroxymethyl)-7,8-dihydropterin <=> AMP + 6-Hydroxymethyl-7,8-dihydropterin diphosphate (R03503, EC 2.7.6.3). Catalysed by 2-amino-4-hydroxy-6-hydroxymethyldihydropteridine diphosphokinase: MMOS7_06220.
  S-Methyl-5-thio-D-ribose 1-phosphate <=> S-Methyl-5-thio-D-ribulose 1-phosphate (R04420, EC 5.3.1.23). Catalysed by methylthioribose-1-phosphate isomerase: MMOS7_17310.
  L-2-Aminoadipate <=> 2-Oxoadipate. L-2-Aminoadipate + 2-Oxoglutarate <=> 2-Oxoadipate + L-Glutamate (R01939, EC 2.6.1.39). Catalysed by 2-aminoadipate transaminase: MMOS7_01260.
  Hydroxypyruvate <=> D-Glycerate. D-Glycerate + NAD+ <=> Hydroxypyruvate + NADH + H+ (R01388, EC 1.1.1.29). Catalysed by glycerate dehydrogenase: MMOS7_09440.
  alpha-D-Glucose 6-phosphate <=> beta-D-Glucose 6-phosphate (R02739, EC 5.3.1.9). Catalysed by glucose-6-phosphate isomerase: pgi.
  Glyoxylate + L-Glutamate <=> 2-Oxoglutarate + Glycine. Glycine + 2-Oxoglutarate <=> Glyoxylate + L-Glutamate (R00372, EC 2.6.1.-). Catalysed by 2-aminoadipate transaminase: MMOS7_01260.
  Glyoxylate <=> Glycine. L-Alanine + Glyoxylate <=> Pyruvate + Glycine (R00369, EC 2.6.1.-). Catalysed by 2-aminoadipate transaminase: MMOS7_01260.
  Glycine <=> Ammonia. Glycine + Tetrahydrofolate + NAD+ <=> 5,10-Methylenetetrahydrofolate + Ammonia + CO2 + NADH + H+ (R01221, EC 1.4.1.27). Catalysed by dihydrolipoyl dehydrogenase: MMOS7_14360.
  AMP <=> D-Ribose 1,5-bisphosphate. AMP + Orthophosphate <=> Adenine + D-Ribose 1,5-bisphosphate (R10836, EC 2.4.2.57). Catalysed by AMP phosphorylase: deoA (MMOS7_03620).
  CMP <=> D-Ribose 1,5-bisphosphate. CMP + Orthophosphate <=> Cytosine + D-Ribose 1,5-bisphosphate (R10837, EC 2.4.2.57). Catalysed by AMP phosphorylase: deoA.
  UMP <=> D-Ribose 1,5-bisphosphate. UMP + Orthophosphate <=> Uracil + D-Ribose 1,5-bisphosphate (R10838, EC 2.4.2.57). Catalysed by AMP phosphorylase: deoA.
  D-Ribulose 1-phosphate <=> Glycerone phosphate. D-Ribulose 1-phosphate <=> Glycerone phosphate + Glycolaldehyde (R12696, EC 4.1.2.17). Catalysed by L-fuculose-phosphate aldolase: MMOS7_12950.
  Adenylyl-[sulfur-carrier protein] <=> Thiocarboxy-[sulfur-carrier protein]. [Enzyme]-S-sulfanylcysteine + Adenylyl-[sulfur-carrier protein] + Reduced acceptor <=> AMP + Thiocarboxy-[sulfur-carrier protein] + [Enzyme]-cysteine + Acceptor (R07461, EC 2.8.1.4). Catalysed by tRNA uracil 4-sulfurtransferase: thiI (MMOS7_14590).
  4-Hydroxy-3-polyprenylbenzoate <=> 2-Polyprenylphenol. 2-Polyprenylphenol + CO2 <=> 4-Hydroxy-3-polyprenylbenzoate (R04985, EC 4.1.1.98). Catalysed by flavin prenyltransferase: MMOS7_16630.
  L-Homocysteine <=> L-Methionine. 5-Methyltetrahydropteroyltri-L-glutamate + L-Homocysteine <=> Tetrahydropteroyltri-L-glutamate + L-Methionine (R04405, EC 2.1.1.14). Catalysed by 5-methyltetrahydropteroyltriglutamate--homocysteine methyltransferase: metE (MMOS7_04160).
  Phenylacetic acid <=> Phenylacetyl-CoA. ATP + Phenylacetic acid + CoA <=> AMP + Diphosphate + Phenylacetyl-CoA (R02539, EC 6.2.1.30). Catalysed by phenylacetate-CoA ligase: phaE (MMOS7_01910), paaK (MMOS7_03480), paaK (MMOS7_07610).
  L-Formylkynurenine <=> L-Kynurenine. L-Formylkynurenine + H2O <=> Formate + L-Kynurenine (R01959, EC 3.5.1.9). Catalysed by arylformamidase: MMOS7_01590.
  L-Leucine <=> 4-Methyl-2-oxopentanoate. L-Leucine + 2-Oxoglutarate <=> 4-Methyl-2-oxopentanoate + L-Glutamate (R01090, EC 2.6.1.42). Catalysed by branched-chain amino acid aminotransferase: ilvE.
  Oxaloacetate <=> L-Aspartate. L-Aspartate + 2-Oxoglutarate <=> Oxaloacetate + L-Glutamate (R00355, EC 2.6.1.1). Catalysed by aspartate aminotransferase: MMOS7_11830.
  Indoleglycerol phosphate <=> Indole. Indoleglycerol phosphate <=> Indole + D-Glyceraldehyde 3-phosphate (R02340, EC 4.2.1.20). Catalysed by tryptophan synthase alpha chain: trpA; tryptophan synthase beta chain: trpB.
  Nitrogen <=> Ammonia. 16 ATP + Nitrogen + 8 Reduced ferredoxin + 8 H+ + 16 H2O <=> 16 Orthophosphate + 16 ADP + 8 Oxidized ferredoxin + 2 Ammonia + Hydrogen (R05185, EC 1.18.6.1). Catalysed by nitrogenase molybdenum-iron protein alpha chain: nifD (MMOS7_09270); nitrogenase iron protein NifH: nifH (MMOS7_01780), nifH (MMOS7_09240); nitrogenase molybdenum-iron protein beta chain: nifK (MMOS7_09280).
  7,8-Dihydroneopterin 3'-triphosphate <=> 6-Carboxy-5,6,7,8-tetrahydropterin. 7,8-Dihydroneopterin 3'-triphosphate + H2O <=> 6-Carboxy-5,6,7,8-tetrahydropterin + Acetaldehyde + Triphosphate (R09959, EC 4.1.2.50). Catalysed by 6-pyruvoyltetrahydropterin/6-carboxytetrahydropterin synthase: MMOS7_13580.
  6-Carboxy-5,6,7,8-tetrahydropterin <=> 7-Carboxy-7-carbaguanine. 6-Carboxy-5,6,7,8-tetrahydropterin <=> 7-Carboxy-7-carbaguanine + Ammonia (R10002, EC 4.3.99.3). Catalysed by 7-carboxy-7-deazaguanine synthase: MMOS7_01050.
  7-Carboxy-7-carbaguanine <=> 7-Cyano-7-carbaguanine. 2 ATP + Ammonia + 7-Carboxy-7-carbaguanine <=> 2 AMP + 2 Diphosphate + 7-Cyano-7-carbaguanine (R09978, EC 6.3.4.20). Catalysed by 7-cyano-7-deazaguanine synthase: MMOS7_02590.
  D-Glucose 1-phosphate <=> UDP-glucose. UTP + D-Glucose 1-phosphate <=> Diphosphate + UDP-glucose (R00289, EC 2.7.7.9). Catalysed by UTP--glucose-1-phosphate uridylyltransferase: MMOS7_11980.
  Tetrahydrofolate + Acetyl-CoA <=> CO + 5-Methyltetrahydrofolate. Tetrahydrofolate + Acetyl-CoA <=> 5-Methyltetrahydrofolate + CoA + CO (R10243, EC 2.1.1.258, 2.3.1.169). Catalysed by acetyl-CoA decarbonylase/synthase, CODH/ACS complex subunit delta: cdhD; acetyl-CoA decarbonylase/synthase, CODH/ACS complex subunit gamma: cdhE.
  IMP <=> Inosine. IMP + H2O <=> Inosine + Orthophosphate (R01126, EC 3.1.3.5). Catalysed by 5'/3'-nucleotidase: surE (MMOS7_11460).
  AMP <=> Adenosine. AMP + H2O <=> Adenosine + Orthophosphate (R00183, EC 3.1.3.5). Catalysed by 5'/3'-nucleotidase: surE.
  ADP-glucose <=> Amylose. ADP-glucose + Amylose <=> ADP + Amylose (R02421, EC 2.4.1.21). Catalysed by starch synthase: MMOS7_14010.
  Pimelate <=> Pimeloyl-CoA. ATP + Pimelate + CoA <=> AMP + Diphosphate + Pimeloyl-CoA (R03209, EC 6.2.1.14). Catalysed by 6-carboxyhexanoate--CoA ligase: bioW (MMOS7_16870).
  7,8-Dihydroneopterin 3'-triphosphate <=> 6-Pyruvoyltetrahydropterin. 7,8-Dihydroneopterin 3'-triphosphate <=> 6-Pyruvoyltetrahydropterin + Triphosphate (R04286, EC 4.2.3.12). Catalysed by 6-pyruvoyltetrahydropterin/6-carboxytetrahydropterin synthase: MMOS7_13580.
  Ammonia <=> L-Glutamine. ATP + L-Glutamate + Ammonia <=> ADP + Orthophosphate + L-Glutamine (R00253, EC 6.3.1.2). Catalysed by glutamine synthetase: glnA (MMOS7_13140).
  L-Aspartate <=> beta-Alanine. L-Aspartate <=> beta-Alanine + CO2 (R00489, EC 4.1.1.11). Catalysed by tyrosine decarboxylase / aspartate 1-decarboxylase: mfmA.
  Dimethylamine <=> 2-(Methylthio)ethanesulfonate. Dimethylamine + Coenzyme M <=> 2-(Methylthio)ethanesulfonate + Methylamine (R09999, EC 2.1.1.247, 2.1.1.249). Catalysed by dimethylamine corrinoid protein: mtbC (MMOS7_08930).
  8-Amino-7-(carboxyamino)nonanoate <=> Dethiobiotin. 8-Amino-7-(carboxyamino)nonanoate + ATP <=> Dethiobiotin + ADP + Orthophosphate (R12934, EC 6.3.3.3). Catalysed by dethiobiotin synthetase: bioD.
  D-Glucose 1-phosphate <=> dTDP-glucose. dTTP + D-Glucose 1-phosphate <=> Diphosphate + dTDP-glucose (R02328, EC 2.7.7.24). Catalysed by UDP-N-acetylglucosamine diphosphorylase / glucose-1-phosphate thymidylyltransferase / UDP-N-acetylgalactosamine diphosphorylase / glucosamine-1-phosphate N-acetyltransferase / galactosamine-1-phosphate N-acetyltransferase: MMOS7_11870.
  3'-Phosphoadenylyl sulfate <=> Sulfite. Thioredoxin + 3'-Phosphoadenylyl sulfate <=> Thioredoxin disulfide + Sulfite + Adenosine 3',5'-bisphosphate (R02021, EC 1.8.4.8). Catalysed by phosphoadenosine phosphosulfate reductase: MMOS7_10170.
  Dihydrolipoylprotein <=> Lipoylprotein. Dihydrolipoylprotein + NAD+ <=> Lipoylprotein + NADH + H+ (R03815, EC 1.8.1.4). Catalysed by dihydrolipoyl dehydrogenase: MMOS7_14360.
  UDP-alpha-D-galactose <=> UDP-glucose. UDP-glucose <=> UDP-alpha-D-galactose (R00291, EC 5.1.3.2). Catalysed by UDP-glucose 4-epimerase: MMOS7_11970.
  GMP <=> Guanosine. GMP + H2O <=> Guanosine + Orthophosphate (R01227, EC 3.1.3.5). Catalysed by 5'/3'-nucleotidase: surE.
  L-Arogenate <=> L-Phenylalanine. L-Arogenate <=> L-Phenylalanine + H2O + CO2 (R00691, EC 4.2.1.51). Catalysed by prephenate dehydratase: pheA.
  Starch <=> D-Glucose 1-phosphate. Starch + Orthophosphate <=> Amylose + D-Glucose 1-phosphate (R02111, EC 2.4.1.1). Catalysed by glycogen phosphorylase: MMOS7_13280.
